A KEGG organism pathway
Organism: Streptomyces cadmiisoli (Prokaryotes > Bacteria > Actinomycetota > Streptomyces) (part 3 of 9)
Projected from a reference pathway through KEGG orthologs, so not all of it need apply to this organism.

[Reaction sequence 30]
Step 2: Iminoaspartate <=> Quinolinate. Quinolinate + 2 H2O + Orthophosphate <=> Iminoaspartate + Glycerone phosphate (R04292, EC 2.5.1.72). Catalysed by quinolinate synthase: DN051_27595.
Step 3: Quinolinate <=> Nicotinate D-ribonucleotide. Nicotinate D-ribonucleotide + Diphosphate + CO2 <=> Quinolinate + 5-Phospho-alpha-D-ribose 1-diphosphate (R03348, EC 2.4.2.19). Catalysed by nicotinate-nucleotide pyrophosphorylase (carboxylating): DN051_18065.
Step 4: Nicotinate D-ribonucleotide <=> Deamino-NAD+. ATP + Nicotinate D-ribonucleotide <=> Diphosphate + Deamino-NAD+ (R03005, EC 2.7.7.18). Catalysed by nicotinate-nucleotide adenylyltransferase: DN051_25590.
Step 5: Deamino-NAD+ <=> NAD+. ATP + Deamino-NAD+ + L-Glutamine + H2O <=> AMP + Diphosphate + NAD+ + L-Glutamate (R00257, EC 6.3.5.1). Catalysed by NAD+ synthase (glutamine-hydrolysing): DN051_27140.

[Reaction sequence 31]
Step 1: L-Valine <=> 3-Methyl-2-oxobutanoic acid. Reaction R01214 (DN051_12655, DN051_30970), as in step 5 of reaction sequence 5.
Step 2: 3-Methyl-2-oxobutanoic acid <=> 2-Dehydropantoate. 5,10-Methylenetetrahydrofolate + 3-Methyl-2-oxobutanoic acid + H2O <=> Tetrahydrofolate + 2-Dehydropantoate (R01226, EC 2.1.2.11). Catalysed by 3-methyl-2-oxobutanoate hydroxymethyltransferase: panB (DN051_27115).
Step 3: 2-Dehydropantoate <=> (R)-Pantoate. (R)-Pantoate + NADP+ <=> 2-Dehydropantoate + NADPH + H+ (R02472, EC 1.1.1.169). Catalysed by 2-dehydropantoate 2-reductase: DN051_09290, DN051_26650.
Step 4: New starting compound: L-Aspartate <=> beta-Alanine. L-Aspartate <=> beta-Alanine + CO2 (R00489, EC 4.1.1.11, 4.1.1.15). Catalysed by aspartate 1-decarboxylase: DN051_07105; glutamate decarboxylase: DN051_08130, DN051_26625.
Step 5: (R)-Pantoate + beta-Alanine <=> Pantothenate. ATP + (R)-Pantoate + beta-Alanine <=> AMP + Diphosphate + Pantothenate (R02473, EC 6.3.2.1). Catalysed by pantoate--beta-alanine ligase: DN051_18075.

[Reaction sequence 32]
Step 1: Pantothenate <=> D-4'-Phosphopantothenate. ATP + Pantothenate <=> ADP + D-4'-Phosphopantothenate (R03018, EC 2.7.1.33). Catalysed by type I pantothenate kinase: DN051_16705; type III pantothenate kinase: DN051_18060.
Step 2: D-4'-Phosphopantothenate <=> (R)-4'-Phosphopantothenoyl-L-cysteine. CTP + D-4'-Phosphopantothenate + L-Cysteine <=> CMP + Diphosphate + (R)-4'-Phosphopantothenoyl-L-cysteine (R04231, EC 6.3.2.5). Catalysed by phosphopantothenoylcysteine decarboxylase / phosphopantothenate---cysteine ligase: coaBC (DN051_31325).
Step 3: (R)-4'-Phosphopantothenoyl-L-cysteine <=> Pantetheine 4'-phosphate. (R)-4'-Phosphopantothenoyl-L-cysteine <=> Pantetheine 4'-phosphate + CO2 (R03269, EC 4.1.1.36). Catalysed by phosphopantothenoylcysteine decarboxylase / phosphopantothenate---cysteine ligase: coaBC.
Step 4: Pantetheine 4'-phosphate <=> Dephospho-CoA. ATP + Pantetheine 4'-phosphate <=> Diphosphate + Dephospho-CoA (R03035, EC 2.7.7.3). Catalysed by pantetheine-phosphate adenylyltransferase: DN051_12385.
Step 5: Dephospho-CoA <=> CoA. ATP + Dephospho-CoA <=> ADP + CoA (R00130, EC 2.7.1.24). Catalysed by dephospho-CoA kinase: DN051_28515.

[Reaction sequence 33]
Step 1: Pimeloyl-[acyl-carrier protein] <=> 8-Amino-7-oxononanoate. Pimeloyl-[acyl-carrier protein] + L-Alanine <=> 8-Amino-7-oxononanoate + Acyl-carrier protein + CO2 (R10124, EC 2.3.1.47). Catalysed by 8-amino-7-oxononanoate synthase: DN051_32790.
Step 2: New starting compound: Pimeloyl-CoA <=> 8-Amino-7-oxononanoate. Pimeloyl-CoA + L-Alanine <=> 8-Amino-7-oxononanoate + CoA + CO2 (R03210, EC 2.3.1.47). Catalysed by 8-amino-7-oxononanoate synthase: DN051_32790.
Step 3: 8-Amino-7-oxononanoate <=> 7,8-Diaminononanoate. S-Adenosyl-L-methionine + 8-Amino-7-oxononanoate <=> S-Adenosyl-4-methylthio-2-oxobutanoate + 7,8-Diaminononanoate (R03231, EC 2.6.1.62). Catalysed by adenosylmethionine---8-amino-7-oxononanoate aminotransferase: DN051_32780.
Step 4: 7,8-Diaminononanoate <=> Dethiobiotin. ATP + 7,8-Diaminononanoate + CO2 <=> ADP + Orthophosphate + Dethiobiotin (R03182, EC 6.3.3.3). Catalysed by dethiobiotin synthetase: DN051_32775.
Step 5: Dethiobiotin <=> Biotin. Dethiobiotin + Sulfur donor + 2 S-Adenosyl-L-methionine + 2 e- + 2 H+ <=> Biotin + 2 L-Methionine + 2 5'-Deoxyadenosine (R01078, EC 2.8.1.6). Catalysed by biotin synthase: DN051_32785.

[Reaction sequence 34 (genes listed for only part of it)]
Step 1: L-Lysine <=> Cadaverine. L-Lysine <=> Cadaverine + CO2 (R00462, EC 4.1.1.18). Catalysed by lysine decarboxylase: DN051_24645.
Step 2: Cadaverine <=> N-Hydroxycadaverine. Cadaverine + FADH2 + Oxygen <=> N-Hydroxycadaverine + FAD + H2O (R13598, EC 1.14.13.-). Catalysed by putrescine/cadaverine/1,3-diaminopropane N-hydroxylase: DN051_24640, DN051_28385.
Step 3: N-Hydroxycadaverine <=> N1-Hydroxy-N1-succinylcadaverine. N-Hydroxycadaverine + Succinyl-CoA <=> N1-Hydroxy-N1-succinylcadaverine + CoA (R13599, EC 2.3.1.-). Catalysed by hydroxycadaverine acyltransferase: DN051_24635.
Step 4: N1-Hydroxy-N1-succinylcadaverine <=> Desferrioxamine G1. 3 N1-Hydroxy-N1-succinylcadaverine + ATP <=> Desferrioxamine G1 + Diphosphate + AMP + H2O (R13601, EC 6.3.2.-). Catalysed by desferrioxamine E synthetase: DN051_24630.
Step 5: Desferrioxamine G1 <=> Desferrioxamine E. Desferrioxamine G1 + ATP <=> Desferrioxamine E + Diphosphate + AMP (R13602, EC 2.3.1.-). Catalysed by desferrioxamine E synthetase: DN051_24630.
Step 6: From the product of step 2: N-Hydroxycadaverine <=> N-Hydroxy-N-acetylcadaverine. N-Hydroxycadaverine + Acetyl-CoA <=> N-Hydroxy-N-acetylcadaverine + CoA (R13600). Catalysed by hydroxycadaverine acyltransferase: DN051_24635.
Step 7: N-Hydroxy-N-acetylcadaverine + N1-Hydroxy-N1-succinylcadaverine <=> Deferoxamine. Reaction R13603. No gene is listed for this step.

[Reaction sequence 35]
Step 1: L-Methionine <=> S-Adenosyl-L-methionine. Orthophosphate + Diphosphate + S-Adenosyl-L-methionine <=> ATP + L-Methionine + H2O (R00177, EC 2.5.1.6). Catalysed by S-adenosylmethionine synthetase: DN051_31330.
Step 2: S-Adenosyl-L-methionine <=> S-Adenosyl-L-homocysteine. S-Adenosyl-L-methionine + DNA cytosine <=> S-Adenosyl-L-homocysteine + 5-Methylcytosine in DNA (R04858, EC 2.1.1.37). Catalysed by DNA (cytosine-5)-methyltransferase 1: DN051_07710, DN051_24255.
Step 3: S-Adenosyl-L-homocysteine <=> L-Homocysteine. S-Adenosyl-L-homocysteine + H2O <=> Adenosine + L-Homocysteine (R00192, EC 3.13.2.1). Catalysed by adenosylhomocysteinase: DN051_02405, DN051_23535, DN051_42400.
Step 4: L-Serine + L-Homocysteine <=> L-Cystathionine. L-Serine + L-Homocysteine <=> L-Cystathionine + H2O (R01290, EC 4.2.1.22). Catalysed by cystathionine beta-synthase: DN051_23225.

[Reaction sequence 36]
Step 1: IMP <=> N6-(1,2-Dicarboxyethyl)-AMP. GTP + IMP + L-Aspartate <=> GDP + Orthophosphate + N6-(1,2-Dicarboxyethyl)-AMP (R01135, EC 6.3.4.4). Catalysed by adenylosuccinate synthase: DN051_18845.
Step 2: N6-(1,2-Dicarboxyethyl)-AMP <=> AMP. N6-(1,2-Dicarboxyethyl)-AMP <=> Fumarate + AMP (R01083, EC 4.3.2.2). Catalysed by adenylosuccinate lyase: DN051_32725.
Step 3: AMP <=> ADP. ATP + AMP <=> 2 ADP (R00127, EC 2.7.4.3). Catalysed by adenylate kinase: DN051_16780.
Step 4: ADP <=> ATP. ATP + NDP <=> ADP + Nucleoside triphosphate (R00331, EC 2.7.4.6). Catalysed by nucleoside-diphosphate kinase: DN051_25385.

[Reaction sequence 37]
Step 1: Sulfate <=> Adenylyl sulfate. ATP + Sulfate <=> Diphosphate + Adenylyl sulfate (R00529, EC 2.7.7.4). Catalysed by sulfate adenylyltransferase subunit 1: DN051_10420; sulfate adenylyltransferase subunit 2: DN051_10415.
Step 2: Adenylyl sulfate <=> 3'-Phosphoadenylyl sulfate. ATP + Adenylyl sulfate <=> ADP + 3'-Phosphoadenylyl sulfate (R00509, EC 2.7.1.25). Catalysed by adenylylsulfate kinase: cysC (DN051_10410).
Step 3: 3'-Phosphoadenylyl sulfate <=> Sulfite. Thioredoxin + 3'-Phosphoadenylyl sulfate <=> Thioredoxin disulfide + Sulfite + Adenosine 3',5'-bisphosphate (R02021, EC 1.8.4.8). Catalysed by phosphoadenosine phosphosulfate reductase: DN051_10405.
Step 4: Sulfite <=> Hydrogen sulfide. Hydrogen sulfide + 6 Oxidized ferredoxin + 3 H2O <=> Sulfite + 6 Reduced ferredoxin + 6 H+ (R00859, EC 1.8.7.1). Catalysed by sulfite reductase (ferredoxin): DN051_10395.

[Reaction sequence 38]
Step 1: alpha-D-Glucose <=> alpha-D-Glucose 6-phosphate. Reaction R01786 (DN051_09895, DN051_21655, DN051_27750, DN051_33595), as in step 1 of reaction sequence 7. Alternatively: Reaction R02189 (DN051_14970), as in step 1 of reaction sequence 7.
Step 2: alpha-D-Glucose 6-phosphate <=> D-Glucose 1-phosphate. D-Glucose 1-phosphate <=> alpha-D-Glucose 6-phosphate (R00959, EC 5.4.2.2). Catalysed by phosphoglucomutase: DN051_35140.
Step 3: D-Glucose 1-phosphate <=> UDP-glucose. UTP + D-Glucose 1-phosphate <=> Diphosphate + UDP-glucose (R00289, EC 2.7.7.9). Catalysed by UTP--glucose-1-phosphate uridylyltransferase: DN051_05360, galU (DN051_22665).

[Reaction sequence 39]
Step 1: Choline <=> Betaine aldehyde. Choline + Oxygen <=> Betaine aldehyde + Hydrogen peroxide (R01022, EC 1.1.3.17). Catalysed by choline oxidase: DN051_31670.
Step 2: Betaine aldehyde <=> Betaine. Betaine aldehyde + NAD+ + H2O <=> Betaine + NADH + 2 H+ (R02565, EC 1.2.1.8). Catalysed by betaine-aldehyde dehydrogenase: DN051_12040, DN051_12075, DN051_16255, DN051_31680. Alternatively: Betaine aldehyde + NADP+ + H2O <=> Betaine + NADPH + 2 H+ (R02566, EC 1.2.1.8). Catalysed by betaine-aldehyde dehydrogenase: DN051_12040, DN051_12075, DN051_16255, DN051_31680. Alternatively: Betaine aldehyde + Oxygen + H2O <=> Betaine + Hydrogen peroxide (R08211, EC 1.1.3.17). Catalysed by choline oxidase: DN051_31670.

[Reaction sequence 40]
Step 1: Glycine + Lipoylprotein <=> [Protein]-S8-aminomethyldihydrolipoyllysine + CO2 (R03425, EC 1.4.4.2). Catalysed by glycine cleavage system P protein (glycine dehydrogenase): DN051_31895.
Step 2: [Protein]-S8-aminomethyldihydrolipoyllysine + Tetrahydrofolate <=> Dihydrolipoylprotein + 5,10-Methylenetetrahydrofolate + Ammonia (R04125, EC 2.1.2.10). Catalysed by glycine cleavage system T protein (aminomethyltransferase): gcvT (DN051_12910).
Step 3: Dihydrolipoylprotein <=> Lipoylprotein. Dihydrolipoylprotein + NAD+ <=> Lipoylprotein + NADH + H+ (R03815, EC 1.8.1.4). Catalysed by dihydrolipoyl dehydrogenase: lpdA.
Step 4: From the substrate of step 2: Glycine + Tetrahydrofolate <=> Ammonia + 5,10-Methylenetetrahydrofolate. Glycine + Tetrahydrofolate + NAD+ <=> 5,10-Methylenetetrahydrofolate + Ammonia + CO2 + NADH + H+ (R01221, EC 1.4.1.27). Catalysed by glycine cleavage system P protein (glycine dehydrogenase): DN051_31895; dihydrolipoyl dehydrogenase: lpdA; glycine cleavage system T protein (aminomethyltransferase): gcvT; glycine cleavage system H protein: gcvH (DN051_12915), gcvH (DN051_36260).

[Reaction sequence 41]
Step 1: D-Galactose <=> alpha-D-Galactose (R10619, EC 5.1.3.3). Catalysed by aldose 1-epimerase: DN051_18945, DN051_26355, DN051_26455.
Step 2: alpha-D-Galactose <=> alpha-D-Galactose 1-phosphate. ATP + alpha-D-Galactose <=> ADP + alpha-D-Galactose 1-phosphate (R01092, EC 2.7.1.6). Catalysed by galactokinase: galK (DN051_22885).
Step 3: alpha-D-Galactose 1-phosphate + UDP-glucose <=> UDP-alpha-D-galactose + D-Glucose 1-phosphate. UDP-glucose + alpha-D-Galactose 1-phosphate <=> D-Glucose 1-phosphate + UDP-alpha-D-galactose (R00955, EC 2.7.7.12). Catalysed by UDPglucose--hexose-1-phosphate uridylyltransferase: galT (DN051_22875).
Step 4: UDP-alpha-D-galactose <=> UDP-glucose. UDP-glucose <=> UDP-alpha-D-galactose (R00291, EC 5.1.3.2). Catalysed by UDP-glucose 4-epimerase: galE (DN051_08570), DN051_17830, galE (DN051_22880), galE (DN051_23690).

[Reaction sequence 42]
Step 1: 3-Methyl-2-oxobutanoic acid + Acetyl-CoA <=> alpha-Isopropylmalate. alpha-Isopropylmalate + CoA <=> Acetyl-CoA + 3-Methyl-2-oxobutanoic acid + H2O (R01213, EC 2.3.3.13). Catalysed by 2-isopropylmalate synthase: DN051_12625, leuA (DN051_25875), DN051_42355.
Step 2: alpha-Isopropylmalate => (2R,3S)-3-Isopropylmalate. alpha-Isopropylmalate <=> 2-Isopropylmaleate + H2O (R03968, EC 4.2.1.33). Catalysed by 3-isopropylmalate/(R)-2-methylmalate dehydratase large subunit: leuC (DN051_12480); 3-isopropylmalate/(R)-2-methylmalate dehydratase small subunit: leuD (DN051_12475). Then: (2R,3S)-3-Isopropylmalate <=> 2-Isopropylmaleate + H2O (R04001, EC 4.2.1.33). Catalysed by 3-isopropylmalate/(R)-2-methylmalate dehydratase large subunit: leuC; 3-isopropylmalate/(R)-2-methylmalate dehydratase small subunit: leuD.
Step 3: (2R,3S)-3-Isopropylmalate <=> 4-Methyl-2-oxopentanoate. (2R,3S)-3-Isopropylmalate + NAD+ <=> (2S)-2-Isopropyl-3-oxosuccinate + NADH + H+ (R04426, EC 1.1.1.85). Catalysed by 3-isopropylmalate dehydrogenase: DN051_12660. Then: 4-Methyl-2-oxopentanoate + CO2 <=> (2S)-2-Isopropyl-3-oxosuccinate (R01652). Non-enzymatic.

[Reaction sequence 43]
Step 1: D-Glucose 1-phosphate <=> dTDP-glucose. dTTP + D-Glucose 1-phosphate <=> Diphosphate + dTDP-glucose (R02328, EC 2.7.7.24). Catalysed by glucose-1-phosphate thymidylyltransferase: DN051_04205, DN051_05940, rfbA (DN051_13675).
Step 2: dTDP-glucose <=> dTDP-4-oxo-6-deoxy-D-glucose. dTDP-glucose <=> dTDP-4-oxo-6-deoxy-D-glucose + H2O (R06513, EC 4.2.1.46). Catalysed by dTDP-glucose 4,6-dehydratase: rfbB (DN051_04200), rfbB (DN051_05935), rfbB (DN051_13745).
Step 3: dTDP-4-oxo-6-deoxy-D-glucose <=> dTDP-4-dehydro-beta-L-rhamnose (R06514, EC 5.1.3.13). Catalysed by dTDP-4-dehydrorhamnose 3,5-epimerase: rfbC (DN051_04190), rfbC (DN051_05920).
Step 4: dTDP-4-dehydro-beta-L-rhamnose <=> dTDP-L-rhamnose. dTDP-L-rhamnose + NADP+ <=> dTDP-4-dehydro-beta-L-rhamnose + NADPH + H+ (R02777, EC 1.1.1.133). Catalysed by dTDP-4-dehydrorhamnose reductase: rfbD (DN051_04195), rfbD (DN051_05930).

[Reaction sequence 44]
Step 1: Octanoyl-[acp] <=> [Lipoyl-carrier protein E2]-N6-octanoyl-L-lysine. Octanoyl-[acp] + Lipoyl-carrier protein E2 <=> [Lipoyl-carrier protein E2]-N6-octanoyl-L-lysine + Acyl-carrier protein (R12427, EC 2.3.1.181). Catalysed by lipoyl(octanoyl) transferase: DN051_27425.
Step 2: [Lipoyl-carrier protein E2]-N6-octanoyl-L-lysine <=> Enzyme N6-(dihydrolipoyl)lysine. [Lipoyl-carrier protein E2]-N6-octanoyl-L-lysine + [Fe-S] cluster scaffold protein carrying a [4Fe-4S]2+ cluster + 2 S-Adenosyl-L-methionine + 2 Reduced [2Fe-2S] ferredoxin + 8 H+ <=> Enzyme N6-(dihydrolipoyl)lysine + [Fe-S] cluster scaffold protein + 2 Hydrogen sulfide + 4 Fe2+ + 2 L-Methionine + 2 5'-Deoxyadenosine + 2 Oxidized [2Fe-2S] ferredoxin (R12423, EC 2.8.1.8). Catalysed by lipoyl synthase: lipA (DN051_27420).
Step 3: From the substrate of step 1: Octanoyl-[acp] <=> [Glycine cleavage system H]-N6-octanoyl-L-lysine. Octanoyl-[acp] + Glycine cleavage system H <=> [Glycine cleavage system H]-N6-octanoyl-L-lysine + Acyl-carrier protein (R12428, EC 2.3.1.181). Catalysed by lipoyl(octanoyl) transferase: DN051_27425.
Step 4: [Glycine cleavage system H]-N6-octanoyl-L-lysine <=> Dihydrolipoylprotein. [Glycine cleavage system H]-N6-octanoyl-L-lysine + [Fe-S] cluster scaffold protein carrying a [4Fe-4S]2+ cluster + 2 S-Adenosyl-L-methionine + 2 Reduced [2Fe-2S] ferredoxin + 8 H+ <=> Dihydrolipoylprotein + [Fe-S] cluster scaffold protein + 2 Hydrogen sulfide + 4 Fe2+ + 2 L-Methionine + 2 5'-Deoxyadenosine + 2 Oxidized [2Fe-2S] ferredoxin (R12424, EC 2.8.1.8). Catalysed by lipoyl synthase: lipA.

[Reaction sequence 45]
Step 1: L-Ornithine <=> L-Glutamate 5-semialdehyde. L-Ornithine + 2-Oxoglutarate <=> L-Glutamate 5-semialdehyde + L-Glutamate (R00667, EC 2.6.1.13). Catalysed by ornithine--oxo-acid transaminase: DN051_08485, rocD (DN051_16215), rocD (DN051_32915).
Step 2: L-Glutamate 5-semialdehyde <=> (S)-1-Pyrroline-5-carboxylate. L-Glutamate 5-semialdehyde <=> (S)-1-Pyrroline-5-carboxylate + H2O (R03314). Non-enzymatic.
Step 3: (S)-1-Pyrroline-5-carboxylate <=> L-Proline. L-Proline + NAD+ <=> (S)-1-Pyrroline-5-carboxylate + NADH + H+ (R01248, EC 1.5.1.2). Catalysed by pyrroline-5-carboxylate reductase: proC (DN051_17890). Alternatively: L-Proline + NADP+ <=> (S)-1-Pyrroline-5-carboxylate + NADPH + H+ (R01251, EC 1.5.1.2). Catalysed by pyrroline-5-carboxylate reductase: proC.
Step 4: L-Proline <=> (S)-1-Pyrroline-5-carboxylate. L-Proline + Quinone <=> (S)-1-Pyrroline-5-carboxylate + Hydroquinone (R01253, EC 1.5.5.2). Catalysed by proline dehydrogenase: DN051_12685.

[Reaction sequence 46]
Step 1: 3-Phospho-D-glycerate <=> 3-Phosphonooxypyruvate. 3-Phospho-D-glycerate + NAD+ <=> 3-Phosphonooxypyruvate + NADH + H+ (R01513, EC 1.1.1.95). Catalysed by D-3-phosphoglycerate dehydrogenase / 2-oxoglutarate reductase: DN051_12705.
Step 2: 3-Phosphonooxypyruvate <=> O-Phospho-L-serine. O-Phospho-L-serine + 2-Oxoglutarate <=> 3-Phosphonooxypyruvate + L-Glutamate (R04173, EC 2.6.1.52). Catalysed by phosphoserine aminotransferase: serC (DN051_21945).
Step 3: O-Phospho-L-serine <=> L-Serine. O-Phospho-L-serine + H2O <=> L-Serine + Orthophosphate (R00582, EC 3.1.3.3). Catalysed by phosphoserine phosphatase: serB (DN051_29530).

[Reaction sequence 47]
Step 1: Dimethylallyl diphosphate + Isopentenyl diphosphate <=> Geranyl diphosphate. Dimethylallyl diphosphate + Isopentenyl diphosphate <=> Diphosphate + Geranyl diphosphate (R01658, EC 2.5.1.1). Catalysed by geranylgeranyl diphosphate synthase, type I: DN051_08515, DN051_14135, DN051_36085.
Step 2: Geranyl diphosphate + Isopentenyl diphosphate <=> trans,trans-Farnesyl diphosphate. Geranyl diphosphate + Isopentenyl diphosphate <=> Diphosphate + trans,trans-Farnesyl diphosphate (R02003, EC 2.5.1.10). Catalysed by geranylgeranyl diphosphate synthase, type I: DN051_08515, DN051_14135, DN051_36085.
Step 3: trans,trans-Farnesyl diphosphate + Isopentenyl diphosphate <=> Geranylgeranyl diphosphate. trans,trans-Farnesyl diphosphate + Isopentenyl diphosphate <=> Diphosphate + Geranylgeranyl diphosphate (R02061, EC 2.5.1.29). Catalysed by geranylgeranyl diphosphate synthase, type I: DN051_08515, DN051_14135, DN051_36085.

[Reaction sequence 48]
Step 1: L-Glutamate <=> L-Glutamyl 5-phosphate. ATP + L-Glutamate <=> ADP + L-Glutamyl 5-phosphate (R00239, EC 2.7.2.11). Catalysed by glutamate 5-kinase: DN051_25550.
Step 2: L-Glutamyl 5-phosphate <=> L-Glutamate 5-semialdehyde. L-Glutamate 5-semialdehyde + Orthophosphate + NADP+ <=> L-Glutamyl 5-phosphate + NADPH + H+ (R03313, EC 1.2.1.41). Catalysed by glutamate-5-semialdehyde dehydrogenase: DN051_25560.
Step 3: L-Glutamate 5-semialdehyde <=> (S)-1-Pyrroline-5-carboxylate. L-Glutamate 5-semialdehyde <=> (S)-1-Pyrroline-5-carboxylate + H2O (R03314). Non-enzymatic.
Step 4: (S)-1-Pyrroline-5-carboxylate <=> L-Proline. Reaction R01251 (proC), as in step 3 of reaction sequence 45.

[Reaction sequence 49]
Step 1: Propanoyl-CoA <=> (S)-Methylmalonyl-CoA. ATP + Propanoyl-CoA + HCO3- <=> ADP + Orthophosphate + (S)-Methylmalonyl-CoA (R01859, EC 6.4.1.3). Catalysed by acetyl-CoA/propionyl-CoA/long-chain acyl-CoA carboxylase, biotin carboxylase, biotin carboxyl carrier protein: DN051_15810, DN051_33845; propionyl-CoA/long-chain acyl-CoA carboxylase carboxyl transferase subunit: DN051_15780, DN051_33850; acyl-CoA carboxylase epsilon subunit: DN051_15785.
Step 2: (S)-Methylmalonyl-CoA <=> (R)-Methylmalonyl-CoA. (R)-Methylmalonyl-CoA <=> (S)-Methylmalonyl-CoA (R02765, EC 5.1.99.1). Catalysed by methylmalonyl-CoA/ethylmalonyl-CoA epimerase: mce (DN051_13235).
Step 3: (R)-Methylmalonyl-CoA <=> Succinyl-CoA (R00833, EC 5.4.99.2). Catalysed by methylmalonyl-CoA mutase: DN051_13855, DN051_13860; methylmalonyl-CoA mutase, N-terminal domain: DN051_16045.

[Reaction sequence 50]
Step 1: Pyruvate + Thiamin diphosphate => 2-(alpha-Hydroxyethyl)thiamine diphosphate. Pyruvate + Thiamin diphosphate <=> 2-(alpha-Hydroxyethyl)thiamine diphosphate + CO2 (R00014, EC 1.2.4.1, 2.2.1.6). Catalysed by pyruvate dehydrogenase E1 component: DN051_01870, aceE (DN051_07930), aceE (DN051_26540), aceE (DN051_27470), aceE (DN051_35875), DN051_38250; acetolactate synthase I/II/III large subunit: DN051_12720, DN051_24730; acetolactate synthase I/III small subunit: DN051_12715.
Step 2: 2-(alpha-Hydroxyethyl)thiamine diphosphate + Enzyme N6-(lipoyl)lysine <=> [Dihydrolipoyllysine-residue acetyltransferase] S-acetyldihydrolipoyllysine + Thiamin diphosphate (R03270, EC 1.2.4.1). Catalysed by pyruvate dehydrogenase E1 component: DN051_01870, aceE, DN051_38250.
Step 3: [Dihydrolipoyllysine-residue acetyltransferase] S-acetyldihydrolipoyllysine => Acetyl-CoA + Enzyme N6-(dihydrolipoyl)lysine. Acetyl-CoA + Enzyme N6-(dihydrolipoyl)lysine <=> CoA + [Dihydrolipoyllysine-residue acetyltransferase] S-acetyldihydrolipoyllysine (R02569, EC 2.3.1.12). Catalysed by pyruvate dehydrogenase E2 component (dihydrolipoyllysine-residue acetyltransferase): DN051_03635, DN051_07935, sucB (DN051_27480).
Alternative to steps 1-3: Pyruvate <=> Acetyl-CoA. Pyruvate + CoA + NAD+ <=> Acetyl-CoA + CO2 + NADH + H+ (R00209, EC 1.2.1.104). Catalysed by pyruvate dehydrogenase E1 component: DN051_01870, aceE, DN051_38250; dihydrolipoyl dehydrogenase: lpdA; pyruvate dehydrogenase E2 component (dihydrolipoyllysine-residue acetyltransferase): DN051_03635, DN051_07935, sucB. Alternatively: 2 Reduced ferredoxin + Acetyl-CoA + CO2 + 2 H+ <=> 2 Oxidized ferredoxin + Pyruvate + CoA (R01196, EC 1.2.7.11). Catalysed by 2-oxoglutarate/2-oxoacid ferredoxin oxidoreductase subunit alpha: DN051_17185; 2-oxoglutarate/2-oxoacid ferredoxin oxidoreductase subunit beta: DN051_17190.
Step 4: Enzyme N6-(dihydrolipoyl)lysine <=> Enzyme N6-(lipoyl)lysine. Reaction R07618 (lpdA), as in step 6 of reaction sequence 2.

[Reaction sequence 51]
Step 1: Phosphatidate <=> CDP-diacylglycerol. CTP + Phosphatidate <=> Diphosphate + CDP-diacylglycerol (R01799, EC 2.7.7.41). Catalysed by phosphatidate cytidylyltransferase: DN051_12160.
Step 2: CDP-diacylglycerol <=> Phosphatidylserine. CDP-diacylglycerol + L-Serine <=> CMP + Phosphatidylserine (R01800, EC 2.7.8.8). Catalysed by CDP-diacylglycerol---serine O-phosphatidyltransferase: pssA (DN051_09640).
Step 3: Phosphatidylserine <=> Phosphatidylethanolamine. Phosphatidylserine <=> Phosphatidylethanolamine + CO2 (R02055, EC 4.1.1.65). Catalysed by phosphatidylserine decarboxylase: DN051_09635.

[Reaction sequence 52]
Step 1: D-Fructose 6-phosphate <=> D-Mannose 6-phosphate. D-Mannose 6-phosphate <=> D-Fructose 6-phosphate (R00772, EC 5.3.1.8). Catalysed by mannose-6-phosphate isomerase: manA (DN051_23525).
Step 2: D-Mannose 6-phosphate <=> D-Mannose 1-phosphate (R01818, EC 5.4.2.8). Catalysed by phosphomannomutase: DN051_15835, DN051_23510, DN051_36025; mannose-1-phosphate guanylyltransferase / phosphomannomutase: DN051_31845.
Step 3: D-Mannose 1-phosphate <=> GDP-mannose. GTP + D-Mannose 1-phosphate <=> Diphosphate + GDP-mannose (R00885, EC 2.7.7.13). Catalysed by mannose-1-phosphate guanylyltransferase: DN051_23455; mannose-1-phosphate guanylyltransferase / phosphomannomutase: DN051_31845.

[Reaction sequence 53]
Step 1: Acetyl-CoA <=> Acetyl phosphate. Acetyl-CoA + Orthophosphate <=> CoA + Acetyl phosphate (R00230, EC 2.3.1.8). Catalysed by phosphate acetyltransferase: DN051_13105.
Step 2: Acetyl phosphate <=> Acetate. ATP + Acetate <=> ADP + Acetyl phosphate (R00315, EC 2.7.2.1). Catalysed by acetate kinase: DN051_13110.

[Reaction sequence 54 (genes listed for only part of it)]
Step 1: Acetyl-CoA <=> Pyruvate. Reaction R01196 (DN051_17185, DN051_17190), as in the alternative to steps 1-3 of reaction sequence 50.
Step 2: Pyruvate <=> Phosphoenolpyruvate. ATP + Pyruvate + H2O <=> AMP + Phosphoenolpyruvate + Orthophosphate (R00199, EC 2.7.9.2). Catalysed by pyruvate, water dikinase: DN051_33950. Alternatively: ATP + Pyruvate + Orthophosphate <=> AMP + Phosphoenolpyruvate + Diphosphate (R00206, EC 2.7.9.1). Catalysed by pyruvate, orthophosphate dikinase: DN051_26035.
Step 3: Phosphoenolpyruvate <=> Oxaloacetate. Orthophosphate + Oxaloacetate <=> H2O + Phosphoenolpyruvate + CO2 (R00345, EC 4.1.1.31). Catalysed by phosphoenolpyruvate carboxylase: DN051_22920.
Alternative to steps 2-3: Pyruvate <=> Oxaloacetate. ATP + Pyruvate + HCO3- <=> ADP + Orthophosphate + Oxaloacetate (R00344, EC 6.4.1.1). Catalysed by pyruvate carboxylase: DN051_05335.
Step 4: Oxaloacetate <=> (S)-Malate. Reaction R00342 (DN051_16285), as in step 10 of reaction sequence 2.
Step 5: (S)-Malate <=> Fumarate. Reaction R01082 (DN051_15020, aspA), as in step 9 of reaction sequence 2.
Step 6: Fumarate <=> Succinate. Reaction R02164 (DN051_06850, DN051_07955, DN051_14855, DN051_16115, DN051_37795, DN051_06845, DN051_14860, DN051_16120, DN051_06855, sdhC, DN051_16110), as in step 8 of reaction sequence 2.
Step 7: Succinate <=> Succinyl-CoA. Reaction R00405 (DN051_09150, DN051_16345, DN051_09155, DN051_16350), as in step 7 of reaction sequence 2.
Step 8: Succinyl-CoA <=> 2-Oxoglutarate. Reaction R01197 (DN051_17185, DN051_17190), as in the alternative to steps 4-5 of reaction sequence 2.
Step 9: 2-Oxoglutarate <=> Isocitrate. Reaction R00267 (DN051_08030), as in step 3 of reaction sequence 2.
Step 10: Isocitrate <=> cis-Aconitate. Reaction R01900 (acnA), as in step 2 of reaction sequence 2.
Step 11: cis-Aconitate <=> Citrate. Reaction R01325 (acnA), as in step 2 of reaction sequence 2.
Step 12: Citrate <=> (3S)-Citryl-CoA. Reaction R01322. No gene is listed for this step.
Step 13: (3S)-Citryl-CoA <=> Oxaloacetate + Acetyl-CoA. Reaction R00354. No gene is listed for this step.

[Reaction sequence 55 (genes listed for only part of it)]
Step 1: Uroporphyrinogen III <=> Precorrin 2. Reaction R03194 (cobA, DN051_17785), as in step 6 of reaction sequence 16.
Step 2: Precorrin 2 <=> Sirohydrochlorin. Reaction R03947 (cobA), as in step 7 of reaction sequence 16.
Step 3: Sirohydrochlorin <=> Cobalt-sirohydrochlorin. Sirohydrochlorin + Cobalt ion <=> Cobalt-sirohydrochlorin + 2 H+ (R05807, EC 4.99.1.3). Catalysed by sirohydrochlorin cobaltochelatase: DN051_29240.
Step 4: Cobalt-sirohydrochlorin <=> Cobalt-factor III. Cobalt-sirohydrochlorin + S-Adenosyl-L-methionine <=> Cobalt-factor III + S-Adenosyl-L-homocysteine (R05808, EC 2.1.1.151). Catalysed by precorrin-2/cobalt-factor-2 C20-methyltransferase: cobI (DN051_29270).
Step 5: Cobalt-factor III <=> Cobalt-precorrin 4. S-Adenosyl-L-methionine + Cobalt-factor III + Reduced acceptor <=> S-Adenosyl-L-homocysteine + Cobalt-precorrin 4 + Acceptor (R11580, EC 2.1.1.272). Catalysed by cobalt-precorrin 5A hydrolase / cobalt-factor III methyltransferase / precorrin-3B C17-methyltransferase: cobJ (DN051_29250).
Step 6: Cobalt-precorrin 4 <=> Cobalt-precorrin 5A. Cobalt-precorrin 4 + S-Adenosyl-L-methionine <=> Cobalt-precorrin 5A + S-Adenosyl-L-homocysteine (R05810, EC 2.1.1.271). Catalysed by precorrin-4/cobalt-precorrin-4 C11-methyltransferase: cobM (DN051_29260).
Step 7: Cobalt-precorrin 5A <=> Cobalt-precorrin 5B. Cobalt-precorrin 5A + H2O <=> Cobalt-precorrin 5B + Acetaldehyde (R07772, EC 3.7.1.12). Catalysed by cobalt-precorrin 5A hydrolase / cobalt-factor III methyltransferase / precorrin-3B C17-methyltransferase: cobJ.
Step 8: Cobalt-precorrin 5B <=> Cobalt-precorrin 6. Reaction R07773. No gene is listed for this step.
Step 9: Cobalt-precorrin 6 <=> Cobalt-dihydro-precorrin 6. Cobalt-precorrin 6 + NADH + H+ <=> Cobalt-dihydro-precorrin 6 + NAD+ (R05812, EC 1.3.1.106). Catalysed by precorrin-6A/cobalt-precorrin-6A reductase: DN051_08280.
Step 10: Cobalt-dihydro-precorrin 6 <=> Cobalt-precorrin 7. Cobalt-dihydro-precorrin 6 + S-Adenosyl-L-methionine <=> Cobalt-precorrin 7 + S-Adenosyl-L-homocysteine + CO2 (R07774, EC 2.1.1.196). Catalysed by precorrin-6B C5,15-methyltransferase / cobalt-precorrin-6B C5,C15-methyltransferase: DN051_29255, cbiE (DN051_30900).
Step 11: Cobalt-precorrin 7 <=> Cobalt-precorrin 8. Cobalt-precorrin 7 + S-Adenosyl-L-methionine <=> Cobalt-precorrin 8 + S-Adenosyl-L-homocysteine (R07775, EC 2.1.1.289). Catalysed by precorrin-6B C5,15-methyltransferase / cobalt-precorrin-6B C5,C15-methyltransferase: DN051_29255, cbiE.
Step 12: Cobalt-precorrin 8 <=> Cobyrinate (R05814, EC 5.4.99.60). Catalysed by precorrin-8X/cobalt-precorrin-8 methylmutase: DN051_29245.
Step 13: Cobyrinate <=> Cob(II)yrinate a,c diamide. Cobyrinate + 2 L-Glutamine + 2 ATP + 2 H2O <=> Cob(II)yrinate a,c diamide + 2 L-Glutamate + 2 ADP + 2 Orthophosphate (R05815, EC 6.3.5.11). Catalysed by cobyrinic acid a,c-diamide synthase: DN051_29275.

[Reaction sequence 56 (genes listed for only part of it)]
Step 1: Uroporphyrinogen III <=> Precorrin 2. Reaction R03194 (cobA, DN051_17785), as in step 6 of reaction sequence 16.
Step 2: Precorrin 2 <=> Precorrin 3A. S-Adenosyl-L-methionine + Precorrin 2 <=> S-Adenosyl-L-homocysteine + Precorrin 3A + H+ (R03948, EC 2.1.1.130). Catalysed by precorrin-2/cobalt-factor-2 C20-methyltransferase: cobI.
Step 3: Precorrin 3A <=> Precorrin 3B. Reaction R05217. No gene is listed for this step.
Step 4: Precorrin 3B <=> Precorrin 4. S-Adenosyl-L-methionine + Precorrin 3B <=> S-Adenosyl-L-homocysteine + Precorrin 4 (R05180, EC 2.1.1.131). Catalysed by cobalt-precorrin 5A hydrolase / cobalt-factor III methyltransferase / precorrin-3B C17-methyltransferase: cobJ.
Step 5: Precorrin 4 <=> Precorrin 5. S-Adenosyl-L-methionine + Precorrin 4 <=> S-Adenosyl-L-homocysteine + Precorrin 5 (R05181, EC 2.1.1.133). Catalysed by precorrin-4/cobalt-precorrin-4 C11-methyltransferase: cobM.
Step 6: Precorrin 5 <=> Precorrin 6X. Precorrin 6X + Acetate + S-Adenosyl-L-homocysteine <=> Precorrin 5 + S-Adenosyl-L-methionine + H2O (R05219, EC 2.1.1.152). Catalysed by precorrin-6A synthase: cobF (DN051_08270).
Step 7: Precorrin 6X <=> Precorrin 6Y. Precorrin 6Y + NADP+ <=> Precorrin 6X + NADPH + H+ (R05150, EC 1.3.1.54). Catalysed by precorrin-6A/cobalt-precorrin-6A reductase: DN051_08280.
Step 8: Precorrin 6Y <=> Precorrin 8X. 2 S-Adenosyl-L-methionine + Precorrin 6Y <=> 2 S-Adenosyl-L-homocysteine + Precorrin 8X + CO2 (R05149, EC 2.1.1.132). Catalysed by precorrin-6B C5,15-methyltransferase / cobalt-precorrin-6B C5,C15-methyltransferase: DN051_29255, cbiE.
Step 9: Precorrin 8X <=> Hydrogenobyrinate (R05177, EC 5.4.99.61). Catalysed by precorrin-8X/cobalt-precorrin-8 methylmutase: DN051_29245.
Step 10: Hydrogenobyrinate <=> Hydrogenobyrinate a,c diamide. Hydrogenobyrinate + 2 L-Glutamine + 2 ATP + 2 H2O <=> Hydrogenobyrinate a,c diamide + 2 Orthophosphate + 2 L-Glutamate + 2 ADP (R05224, EC 6.3.5.9). Catalysed by cobyrinic acid a,c-diamide synthase: DN051_29275.
Step 11: Hydrogenobyrinate a,c diamide <=> Cob(II)yrinate a,c diamide. Hydrogenobyrinate a,c diamide + Cobalt ion + ATP + H2O <=> Cob(II)yrinate a,c diamide + Orthophosphate + ADP + H+ (R05227, EC 6.6.1.2). Catalysed by cobaltochelatase CobN: DN051_29290.

[Reaction sequence 57 (genes listed for only part of it)]
Step 1: L-Aspartate <=> 4-Phospho-L-aspartate. Reaction R00480 (DN051_18775), as in step 1 of reaction sequence 9.
Step 2: 4-Phospho-L-aspartate <=> L-Aspartate 4-semialdehyde. Reaction R02291 (DN051_18770, DN051_25215), as in step 2 of reaction sequence 9.
Step 3: L-Aspartate 4-semialdehyde <=> L-Homoserine. Reaction R01773 (DN051_13440), as in step 3 of reaction sequence 19. Alternatively: Reaction R01775 (DN051_13440), as in step 3 of reaction sequence 19.
Step 4: L-Homoserine <=> O-Succinyl-L-homoserine. Reaction R01777. No gene is listed for this step.
Step 5: O-Succinyl-L-homoserine <=> L-Cystathionine. O-Succinyl-L-homoserine + L-Cysteine <=> L-Cystathionine + Succinate (R03260, EC 2.5.1.48). Catalysed by cystathionine gamma-synthase: DN051_15470.
Step 6: From the product of step 3: L-Homoserine <=> O-Phospho-L-homoserine. Reaction R01771 (DN051_13430), as in step 4 of reaction sequence 19.

This pathway is Metabolic pathways - Streptomyces cadmiisoli.
KEGG pathway scad01100
